Pathway: Novobiocin biosynthesis - Escherichia coli 55989 (EAEC)
KEGG pathway eck00401
Organism: Escherichia coli 55989 (EAEC) (Prokaryotes > Bacteria > Enterobacteria > Escherichia)
Derived from the reference map by orthology, which does not show that the pathway is active here.
Class: Metabolism > Biosynthesis of other secondary metabolites

Reactions
* L-Tyrosine <=> 3-(4-Hydroxyphenyl)pyruvate. L-Tyrosine + 2-Oxoglutarate <=> 3-(4-Hydroxyphenyl)pyruvate + L-Glutamate (R00734, EC 2.6.1.1, 2.6.1.57, 2.6.1.9). Catalysed by aspartate aminotransferase: aspC (EC55989_0977); histidinol-phosphate aminotransferase: hisC (EC55989_2280); aromatic-amino-acid transaminase: tyrB (EC55989_4547).
* Prephenate => 3-(4-Hydroxyphenyl)pyruvate. Prephenate + NAD+ <=> 3-(4-Hydroxyphenyl)pyruvate + CO2 + NADH + H+ (R01728, EC 1.3.1.12). Catalysed by chorismate mutase / prephenate dehydrogenase: tyrA (EC55989_2889).
